Lactobacillus amylovorus DSM 20531 (Tjmoutinho/Lactobacillus): Histidine metabolism
Organism: Lactobacillus amylovorus DSM 20531
4 reactions and 5 genes.
The model file names no subsystems; reactions are grouped by the subsystem or pathway that their identifiers have in BiGG, VMH, KEGG or MetaCyc, so a group may be only a fragment of its pathway.

- H2O + Anserine <=> beta-Alanine + 1-Methylhistidine in the cytosol. beta-Alanyl-N(pai)-methyl-L-histidine hydrolase (EC 3.4.13.20, 3.4.13.5), encoded by 1423723_._10_._peg_._1645.
- H2O + N-Formyl-L-aspartate <=> L-Aspartate + Formate in the cytosol. N-Formyl-L-aspartate amidohydrolase (EC 3.5.1.15, 3.5.1.8), encoded by 1423723_._10_._peg_._1827 or 1423723_._10_._peg_._1882.
- L-Glutamate + Formamide => H2O + N-Formimino-L-glutamate in the cytosol. N-Formimino-L-glutamate formiminohydrolase (EC 3.5.3.8), encoded by 1423723_._10_._peg_._1766.
- L-Glutamate + 5-Formiminotetrahydrofolate <=> Tetrahydrofolate + N-Formimino-L-glutamate in the cytosol. 5-Formiminotetrahydrofolate:L-glutamate N-formiminotransferase (EC 2.1.2.5), encoded by 1423723_._10_._peg_._462.

Genes: 1423723_._10_._peg_._1645, 1423723_._10_._peg_._1827, 1423723_._10_._peg_._1882, 1423723_._10_._peg_._1766, 1423723_._10_._peg_._462